# Metabolic pathways - Chlamydia trachomatis L2b/Ams2 (part 2 of 3)
KEGG pathway ctla01100
Organism: Chlamydia trachomatis L2b/Ams2 (Prokaryotes > Bacteria > Chlamydiota > Chlamydia)
The steps and any description are KEGG's general ones. This genome's genes are matched to them by orthology.

Reductive pentose phosphate cycle (Calvin cycle) (module M00165, partly present):
11) Sedoheptulose 7-phosphate + D-Glyceraldehyde 3-phosphate <=> D-Ribose 5-phosphate + D-Xylulose 5-phosphate. Reaction R01641 (L2BAMS2_00797), as in step 6 of module M00004.
12) D-Ribose 5-phosphate <=> D-Ribulose 5-phosphate. Reaction R01056 (L2BAMS2_00216), as in step 5 of module M00004.
13) From the product of step 11: D-Xylulose 5-phosphate <=> D-Ribulose 5-phosphate. Reaction R01529 (L2BAMS2_00123), as in step 4 of module M00004.
14) D-Ribulose 5-phosphate <=> D-Ribulose 1,5-bisphosphate. Reaction R01523. No gene is listed for this step.

Riboflavin biosynthesis, plants and bacteria, GTP => riboflavin/FMN/FAD (module M00125, partly present):
1) GTP <=> 2,5-Diamino-6-(5-phospho-D-ribosylamino)pyrimidin-4(3H)-one. Reaction R00425 (L2BAMS2_00771), as in step 1 of module M00840.
2) 2,5-Diamino-6-(5-phospho-D-ribosylamino)pyrimidin-4(3H)-one <=> 5-Amino-6-(5'-phosphoribosylamino)uracil. 2,5-Diamino-6-(5-phospho-D-ribosylamino)pyrimidin-4(3H)-one + H2O <=> 5-Amino-6-(5'-phosphoribosylamino)uracil + Ammonia (R03459, EC 3.5.4.26). Catalysed by diaminohydroxyphosphoribosylaminopyrimidine deaminase / 5-amino-6-(5-phosphoribosylamino)uracil reductase: L2BAMS2_00770.
3) 5-Amino-6-(5'-phosphoribosylamino)uracil <=> 5-Amino-6-(5'-phospho-D-ribitylamino)uracil. 5-Amino-6-(5'-phospho-D-ribitylamino)uracil + NADP+ <=> 5-Amino-6-(5'-phosphoribosylamino)uracil + NADPH + H+ (R03458, EC 1.1.1.193). Catalysed by diaminohydroxyphosphoribosylaminopyrimidine deaminase / 5-amino-6-(5-phosphoribosylamino)uracil reductase: L2BAMS2_00770.
4) 5-Amino-6-(5'-phospho-D-ribitylamino)uracil <=> 5-Amino-6-(1-D-ribitylamino)uracil. Reaction R07280. No gene is listed for this step.
5) New starting compound: D-Ribulose 5-phosphate <=> L-3,4-Dihydroxybutan-2-one 4-phosphate. D-Ribulose 5-phosphate <=> L-3,4-Dihydroxybutan-2-one 4-phosphate + Formate (R07281, EC 4.1.99.12). Catalysed by 3,4-dihydroxy 2-butanone 4-phosphate synthase / GTP cyclohydrolase II: L2BAMS2_00771.
6) 5-Amino-6-(1-D-ribitylamino)uracil + L-3,4-Dihydroxybutan-2-one 4-phosphate <=> 6,7-Dimethyl-8-(D-ribityl)lumazine. 5-Amino-6-(1-D-ribitylamino)uracil + L-3,4-Dihydroxybutan-2-one 4-phosphate <=> 6,7-Dimethyl-8-(D-ribityl)lumazine + 2 H2O + Orthophosphate (R04457, EC 2.5.1.78). Catalysed by 6,7-dimethyl-8-ribityllumazine synthase: L2BAMS2_00772.
7) 6,7-Dimethyl-8-(D-ribityl)lumazine <=> Riboflavin. 2 6,7-Dimethyl-8-(D-ribityl)lumazine <=> Riboflavin + 5-Amino-6-(1-D-ribitylamino)uracil (R00066, EC 2.5.1.9). Catalysed by riboflavin synthase: L2BAMS2_00419.
8) Riboflavin <=> FMN. ATP + Riboflavin <=> ADP + FMN (R00549, EC 2.7.1.26). Catalysed by riboflavin kinase / FMN adenylyltransferase: L2BAMS2_00094.
9) FMN <=> FAD. ATP + FMN <=> Diphosphate + FAD (R00161, EC 2.7.7.2). Catalysed by riboflavin kinase / FMN adenylyltransferase: L2BAMS2_00094.

KDO2-lipid A biosynthesis, Raetz pathway, LpxL-LpxM type (module M00060, partly present):
1) UDP-N-acetyl-alpha-D-glucosamine <=> UDP-3-O-(3-hydroxytetradecanoyl)-N-acetylglucosamine. (3R)-3-Hydroxytetradecanoyl-[acyl-carrier protein] + UDP-N-acetyl-alpha-D-glucosamine <=> Acyl-carrier protein + UDP-3-O-(3-hydroxytetradecanoyl)-N-acetylglucosamine (R04567, EC 2.3.1.129). Catalysed by UDP-N-acetylglucosamine acyltransferase: L2BAMS2_00557.
2) UDP-3-O-(3-hydroxytetradecanoyl)-N-acetylglucosamine <=> UDP-3-O-(3-hydroxytetradecanoyl)-D-glucosamine. UDP-3-O-(3-hydroxytetradecanoyl)-N-acetylglucosamine + H2O <=> UDP-3-O-(3-hydroxytetradecanoyl)-D-glucosamine + Acetate (R04587, EC 3.5.1.108). Catalysed by UDP-3-O-[3-hydroxymyristoyl] N-acetylglucosamine deacetylase: L2BAMS2_00559.
3) UDP-3-O-(3-hydroxytetradecanoyl)-D-glucosamine <=> UDP-2,3-bis(3-hydroxytetradecanoyl)glucosamine. UDP-3-O-(3-hydroxytetradecanoyl)-D-glucosamine + (3R)-3-Hydroxytetradecanoyl-[acyl-carrier protein] <=> UDP-2,3-bis(3-hydroxytetradecanoyl)glucosamine + Acyl-carrier protein (R04550, EC 2.3.1.191). Catalysed by UDP-3-O-[3-hydroxymyristoyl] glucosamine N-acyltransferase: L2BAMS2_00248.
4) UDP-2,3-bis(3-hydroxytetradecanoyl)glucosamine <=> Lipid X. Reaction R04549. No gene is listed for this step.
5) UDP-2,3-bis(3-hydroxytetradecanoyl)glucosamine + Lipid X <=> Lipid A disaccharide. UDP-2,3-bis(3-hydroxytetradecanoyl)glucosamine + Lipid X <=> UDP + Lipid A disaccharide (R04606, EC 2.4.1.182). Catalysed by lipid-A-disaccharide synthase: L2BAMS2_00425.
6) Lipid A disaccharide <=> 2,3,2'3'-Tetrakis(3-hydroxytetradecanoyl)-D-glucosaminyl-1,6-beta-D-glucosamine 1,4'-bisphosphate. ATP + Lipid A disaccharide <=> ADP + 2,3,2'3'-Tetrakis(3-hydroxytetradecanoyl)-D-glucosaminyl-1,6-beta-D-glucosamine 1,4'-bisphosphate (R04657, EC 2.7.1.130). Catalysed by tetraacyldisaccharide 4'-kinase: L2BAMS2_00416.
7) 2,3,2'3'-Tetrakis(3-hydroxytetradecanoyl)-D-glucosaminyl-1,6-beta-D-glucosamine 1,4'-bisphosphate <=> 3-Deoxy-D-manno-octulosonyl-lipid IV(A). 2,3,2'3'-Tetrakis(3-hydroxytetradecanoyl)-D-glucosaminyl-1,6-beta-D-glucosamine 1,4'-bisphosphate + CMP-3-deoxy-D-manno-octulosonate <=> 3-Deoxy-D-manno-octulosonyl-lipid IV(A) + CMP (R04658, EC 2.4.99.12). Catalysed by 3-deoxy-D-manno-octulosonic-acid transferase: L2BAMS2_00211.
8) 3-Deoxy-D-manno-octulosonyl-lipid IV(A) <=> KDO2-lipid IVA. 3-Deoxy-D-manno-octulosonyl-lipid IV(A) + CMP-3-deoxy-D-manno-octulosonate <=> KDO2-lipid IVA + CMP (R05074, EC 2.4.99.13). Catalysed by 3-deoxy-D-manno-octulosonic-acid transferase: L2BAMS2_00211.
9) KDO2-lipid IVA <=> Lauroyl-KDO2-lipid IV(A). Dodecanoyl-[acyl-carrier protein] + KDO2-lipid IVA <=> Lauroyl-KDO2-lipid IV(A) + Acyl-carrier protein (R05146, EC 2.3.1.241). Catalysed by Kdo2-lipid IVA lauroyltransferase/acyltransferase: L2BAMS2_00011.
10) Lauroyl-KDO2-lipid IV(A) <=> KDO2-lipid A. Reaction R05075. No gene is listed for this step.

Gluconeogenesis, oxaloacetate => fructose-6P (module M00003, partly present):
1) Oxaloacetate <=> Phosphoenolpyruvate. GTP + Oxaloacetate <=> GDP + Phosphoenolpyruvate + CO2 (R00431, EC 4.1.1.32). Catalysed by phosphoenolpyruvate carboxykinase (GTP): L2BAMS2_00750. Alternatively: ITP + Oxaloacetate <=> IDP + Phosphoenolpyruvate + CO2 (R00726, EC 4.1.1.32). Catalysed by phosphoenolpyruvate carboxykinase (GTP): L2BAMS2_00750.
2) Phosphoenolpyruvate <=> 2-Phospho-D-glycerate. Reaction R00658 (L2BAMS2_00614), as in step 5 of module M00002.
3) 2-Phospho-D-glycerate <=> 3-Phospho-D-glycerate. Reaction R01518 (L2BAMS2_00762), as in step 4 of module M00002.
4) 3-Phospho-D-glycerate <=> 3-Phospho-D-glyceroyl phosphate. Reaction R01512 (L2BAMS2_00732), as in step 3 of module M00002.
5) 3-Phospho-D-glyceroyl phosphate <=> D-Glyceraldehyde 3-phosphate. Reaction R01061 (L2BAMS2_00531), as in step 2 of module M00002.
6) D-Glyceraldehyde 3-phosphate <=> Glycerone phosphate. Reaction R01015 (L2BAMS2_00337), as in step 1 of module M00002.
7) Glycerone phosphate + D-Glyceraldehyde 3-phosphate <=> D-Fructose 1,6-bisphosphate. Reaction R01068 (L2BAMS2_00218), as in step 5 of module M00165.
8) D-Fructose 1,6-bisphosphate <=> D-Fructose 6-phosphate. Reaction R00762. No gene is listed for this step.

C5 isoprenoid biosynthesis, non-mevalonate pathway (module M00096, partly present):
1) D-Glyceraldehyde 3-phosphate + Pyruvate <=> 1-Deoxy-D-xylulose 5-phosphate. Pyruvate + D-Glyceraldehyde 3-phosphate <=> 1-Deoxy-D-xylulose 5-phosphate + CO2 (R05636, EC 2.2.1.7). Catalysed by 1-deoxy-D-xylulose-5-phosphate synthase: L2BAMS2_00341.
2) 1-Deoxy-D-xylulose 5-phosphate <=> 2-C-Methyl-D-erythritol 4-phosphate. 2-C-Methyl-D-erythritol 4-phosphate + NADP+ <=> 1-Deoxy-D-xylulose 5-phosphate + NADPH + H+ (R05688, EC 1.1.1.267). Catalysed by 1-deoxy-D-xylulose-5-phosphate reductoisomerase: L2BAMS2_00074.
3) 2-C-Methyl-D-erythritol 4-phosphate <=> 4-(Cytidine 5'-diphospho)-2-C-methyl-D-erythritol. 2-C-Methyl-D-erythritol 4-phosphate + CTP <=> 4-(Cytidine 5'-diphospho)-2-C-methyl-D-erythritol + Diphosphate (R05633, EC 2.7.7.60). Catalysed by 2-C-methyl-D-erythritol 4-phosphate cytidylyltransferase: L2BAMS2_00481.
4) 4-(Cytidine 5'-diphospho)-2-C-methyl-D-erythritol <=> 2-Phospho-4-(cytidine 5'-diphospho)-2-C-methyl-D-erythritol. 4-(Cytidine 5'-diphospho)-2-C-methyl-D-erythritol + ATP <=> 2-Phospho-4-(cytidine 5'-diphospho)-2-C-methyl-D-erythritol + ADP (R05634, EC 2.7.1.148). Catalysed by 4-diphosphocytidyl-2-C-methyl-D-erythritol kinase: L2BAMS2_00853.
5) 2-Phospho-4-(cytidine 5'-diphospho)-2-C-methyl-D-erythritol <=> 2-C-Methyl-D-erythritol 2,4-cyclodiphosphate. 2-Phospho-4-(cytidine 5'-diphospho)-2-C-methyl-D-erythritol <=> 2-C-Methyl-D-erythritol 2,4-cyclodiphosphate + CMP (R05637, EC 4.6.1.12). Catalysed by 2-C-methyl-D-erythritol 2,4-cyclodiphosphate synthase: L2BAMS2_00452.
6) 2-C-Methyl-D-erythritol 2,4-cyclodiphosphate <=> 1-Hydroxy-2-methyl-2-butenyl 4-diphosphate. 2-C-Methyl-D-erythritol 2,4-cyclodiphosphate + 2 Reduced ferredoxin <=> 1-Hydroxy-2-methyl-2-butenyl 4-diphosphate + H2O + 2 Oxidized ferredoxin (R08689, EC 1.17.7.1). Catalysed by (E)-4-hydroxy-3-methylbut-2-enyl-diphosphate synthase: L2BAMS2_00059. Alternatively: 1-Hydroxy-2-methyl-2-butenyl 4-diphosphate + H2O + Oxidized flavodoxin <=> 2-C-Methyl-D-erythritol 2,4-cyclodiphosphate + Reduced flavodoxin (R10859, EC 1.17.7.3). Catalysed by (E)-4-hydroxy-3-methylbut-2-enyl-diphosphate synthase: L2BAMS2_00059.
7) 1-Hydroxy-2-methyl-2-butenyl 4-diphosphate <=> Isopentenyl diphosphate. 1-Hydroxy-2-methyl-2-butenyl 4-diphosphate + 2 Reduced ferredoxin + 2 H+ <=> Isopentenyl diphosphate + 2 Oxidized ferredoxin + H2O (R05884, EC 1.17.7.4). Catalysed by 4-hydroxy-3-methylbut-2-en-1-yl diphosphate reductase: L2BAMS2_00916.
8) Isopentenyl diphosphate <=> Dimethylallyl diphosphate. Reaction R01123. No gene is listed for this step.

Pimeloyl-ACP biosynthesis, BioC-BioH pathway, malonyl-ACP => pimeloyl-ACP (module M00572, partly present):
1) Malonyl-[acyl-carrier protein] <=> Malonyl-[acp] methyl ester. Reaction R09543. No gene is listed for this step.
2) Malonyl-[acp] methyl ester <=> 3-Ketoglutaryl-[acp] methyl ester. Malonyl-[acp] methyl ester + Malonyl-[acyl-carrier protein] <=> 3-Ketoglutaryl-[acp] methyl ester + CO2 + Acyl-carrier protein (R10115, EC 2.3.1.179). Catalysed by 3-oxoacyl-[acyl-carrier-protein] synthase II: L2BAMS2_00818.
3) 3-Ketoglutaryl-[acp] methyl ester <=> 3-Hydroxyglutaryl-[acp] methyl ester. 3-Ketoglutaryl-[acp] methyl ester + NADPH + H+ <=> 3-Hydroxyglutaryl-[acp] methyl ester + NADP+ (R10116, EC 1.1.1.100). Catalysed by 3-oxoacyl-[acyl-carrier protein] reductase: L2BAMS2_00242.
4) 3-Hydroxyglutaryl-[acp] methyl ester <=> Enoylglutaryl-[acp] methyl ester. 3-Hydroxyglutaryl-[acp] methyl ester <=> Enoylglutaryl-[acp] methyl ester + H2O (R10117, EC 4.2.1.59). Catalysed by 3-hydroxyacyl-[acyl-carrier-protein] dehydratase: L2BAMS2_00558.
5) Enoylglutaryl-[acp] methyl ester <=> Glutaryl-[acp] methyl ester. Enoylglutaryl-[acp] methyl ester + NADPH + H+ <=> Glutaryl-[acp] methyl ester + NADP+ (R10118, EC 1.3.1.10). Catalysed by enoyl-[acyl-carrier protein] reductase I: L2BAMS2_00105.
6) Glutaryl-[acp] methyl ester <=> 3-Ketopimeloyl-[acp] methyl ester. Glutaryl-[acp] methyl ester + Malonyl-[acyl-carrier protein] <=> 3-Ketopimeloyl-[acp] methyl ester + CO2 + Acyl-carrier protein (R10119, EC 2.3.1.179). Catalysed by 3-oxoacyl-[acyl-carrier-protein] synthase II: L2BAMS2_00818.
7) 3-Ketopimeloyl-[acp] methyl ester <=> 3-Hydroxypimeloyl-[acp] methyl ester. 3-Ketopimeloyl-[acp] methyl ester + NADPH + H+ <=> 3-Hydroxypimeloyl-[acp] methyl ester + NADP+ (R10120, EC 1.1.1.100). Catalysed by 3-oxoacyl-[acyl-carrier protein] reductase: L2BAMS2_00242.
8) 3-Hydroxypimeloyl-[acp] methyl ester <=> Enoylpimeloyl-[acp] methyl ester. 3-Hydroxypimeloyl-[acp] methyl ester <=> Enoylpimeloyl-[acp] methyl ester + H2O (R10121, EC 4.2.1.59). Catalysed by 3-hydroxyacyl-[acyl-carrier-protein] dehydratase: L2BAMS2_00558.
9) Enoylpimeloyl-[acp] methyl ester <=> Pimeloyl-[acyl-carrier protein] methyl ester. Enoylpimeloyl-[acp] methyl ester + NADPH + H+ <=> Pimeloyl-[acyl-carrier protein] methyl ester + NADP+ (R10122, EC 1.3.1.10). Catalysed by enoyl-[acyl-carrier protein] reductase I: L2BAMS2_00105.
10) Pimeloyl-[acyl-carrier protein] methyl ester <=> Pimeloyl-[acyl-carrier protein]. Reaction R09725. No gene is listed for this step.

Heme biosynthesis, bacteria, glutamyl-tRNA => coproporphyrin III => heme (module M00926, partly present):
1) L-Glutamyl-tRNA(Glu) <=> (S)-4-Amino-5-oxopentanoate. Reaction R04109 (L2BAMS2_00696), as in step 2 of module M00121.
2) (S)-4-Amino-5-oxopentanoate <=> 5-Aminolevulinate. Reaction R02272 (L2BAMS2_00213), as in step 3 of module M00121.
3) 5-Aminolevulinate <=> Porphobilinogen. Reaction R00036 (L2BAMS2_00664), as in step 4 of module M00121.
4) Porphobilinogen <=> Hydroxymethylbilane. Reaction R00084 (L2BAMS2_00304), as in step 5 of module M00121.
5) Hydroxymethylbilane <=> Uroporphyrinogen III. Reaction R03165 (L2BAMS2_00451), as in step 6 of module M00121.
6) Uroporphyrinogen III <=> Coproporphyrinogen III. Reaction R03197 (L2BAMS2_00791), as in step 7 of module M00121.
7) Coproporphyrinogen III <=> Coproporphyrin III. Coproporphyrinogen III + 3 Oxygen <=> Coproporphyrin III + 3 Hydrogen peroxide (R04178, EC 1.3.3.15). Catalysed by protoporphyrinogen/coproporphyrinogen III oxidase: L2BAMS2_00789.
8) Coproporphyrin III <=> Fe-coproporphyrin III. Fe-coproporphyrin III + 2 H+ <=> Coproporphyrin III + Fe2+ (R11329, EC 4.99.1.9). Catalysed by protoporphyrin/coproporphyrin ferrochelatase: L2BAMS2_00509.
9) Fe-coproporphyrin III <=> Heme. Reaction R11522. No gene is listed for this step.

Lysine biosynthesis, DAP aminotransferase pathway, aspartate => lysine (module M00527, partly present):
1) L-Aspartate <=> 4-Phospho-L-aspartate. ATP + L-Aspartate <=> ADP + 4-Phospho-L-aspartate (R00480, EC 2.7.2.4). Catalysed by aspartate kinase: L2BAMS2_00375.
2) 4-Phospho-L-aspartate <=> L-Aspartate 4-semialdehyde. L-Aspartate 4-semialdehyde + Orthophosphate + NADP+ <=> 4-Phospho-L-aspartate + NADPH + H+ (R02291, EC 1.2.1.11). Catalysed by aspartate-semialdehyde dehydrogenase: L2BAMS2_00376.
3) L-Aspartate 4-semialdehyde <=> (2S,4S)-4-Hydroxy-2,3,4,5-tetrahydrodipicolinate. L-Aspartate 4-semialdehyde + Pyruvate <=> (2S,4S)-4-Hydroxy-2,3,4,5-tetrahydrodipicolinate + H2O (R10147, EC 4.3.3.7). Catalysed by 4-hydroxy-tetrahydrodipicolinate synthase: L2BAMS2_00374.
4) (2S,4S)-4-Hydroxy-2,3,4,5-tetrahydrodipicolinate <=> 2,3,4,5-Tetrahydrodipicolinate. 2,3,4,5-Tetrahydrodipicolinate + NAD+ + H2O <=> (2S,4S)-4-Hydroxy-2,3,4,5-tetrahydrodipicolinate + NADH + H+ (R04198, EC 1.17.1.8). Catalysed by 4-hydroxy-tetrahydrodipicolinate reductase: L2BAMS2_00377. Alternatively: 2,3,4,5-Tetrahydrodipicolinate + NADP+ + H2O <=> (2S,4S)-4-Hydroxy-2,3,4,5-tetrahydrodipicolinate + NADPH + H+ (R04199, EC 1.17.1.8). Catalysed by 4-hydroxy-tetrahydrodipicolinate reductase: L2BAMS2_00377.
5) 2,3,4,5-Tetrahydrodipicolinate <=> LL-2,6-Diaminoheptanedioate. LL-2,6-Diaminoheptanedioate + 2-Oxoglutarate <=> 2,3,4,5-Tetrahydrodipicolinate + L-Glutamate + H2O (R07613, EC 2.6.1.83). Catalysed by LL-diaminopimelate aminotransferase: L2BAMS2_00404.
6) LL-2,6-Diaminoheptanedioate <=> meso-2,6-Diaminoheptanedioate (R02735, EC 5.1.1.7). Catalysed by diaminopimelate epimerase: L2BAMS2_00448.
7) meso-2,6-Diaminoheptanedioate <=> L-Lysine. Reaction R00451. No gene is listed for this step.

UDP-MurNAc biosynthesis, Fru-6P => UDP-MurNAc (module M00995, partly present):
1) D-Fructose 6-phosphate <=> D-Glucosamine 6-phosphate. Reaction R00768 (L2BAMS2_00868), as in step 1 of module M00909.
2) D-Glucosamine 6-phosphate <=> alpha-D-Glucosamine 1-phosphate. Reaction R02060 (L2BAMS2_00867), as in step 2 of module M00909.
3) alpha-D-Glucosamine 1-phosphate <=> N-Acetyl-alpha-D-glucosamine 1-phosphate. Reaction R05332 (L2BAMS2_00659), as in step 3 of module M00909.
4) N-Acetyl-alpha-D-glucosamine 1-phosphate <=> UDP-N-acetyl-alpha-D-glucosamine. Reaction R00416 (L2BAMS2_00755), as in step 4 of module M00909.
5) UDP-N-acetyl-alpha-D-glucosamine <=> UDP-N-acetyl-3-(1-carboxyvinyl)-D-glucosamine. Phosphoenolpyruvate + UDP-N-acetyl-alpha-D-glucosamine <=> UDP-N-acetyl-3-(1-carboxyvinyl)-D-glucosamine + Orthophosphate (R00660, EC 2.5.1.7). Catalysed by UDP-N-acetylglucosamine 1-carboxyvinyltransferase: L2BAMS2_00474.
6) UDP-N-acetyl-3-(1-carboxyvinyl)-D-glucosamine <=> UDP-N-acetylmuramate. UDP-N-acetylmuramate + NAD+ <=> UDP-N-acetyl-3-(1-carboxyvinyl)-D-glucosamine + NADH + H+ (R03191, EC 1.3.1.98). Catalysed by UDP-N-acetylmuramate dehydrogenase: L2BAMS2_00884. Alternatively: UDP-N-acetylmuramate + NADP+ <=> UDP-N-acetyl-3-(1-carboxyvinyl)-D-glucosamine + NADPH + H+ (R03192, EC 1.3.1.98). Catalysed by UDP-N-acetylmuramate dehydrogenase: L2BAMS2_00884.

Pyrimidine deoxyribonucleotide biosynthesis, UDP => dTTP (module M00938, partly present):
1) UDP <=> dUDP. Reaction R02018 (L2BAMS2_00880, L2BAMS2_00881), as in step 7 of module M00053.
2) dUDP <=> dUTP. Reaction R02331 (L2BAMS2_00525), as in step 8 of module M00053.
3) dUTP <=> dUMP. dUTP + H2O <=> dUMP + Diphosphate (R02100, EC 3.6.1.23). Catalysed by dUTP diphosphatase: L2BAMS2_00297.
4) dUMP <=> dTMP. Reaction R02101 or R06613. No gene is listed for this step.
5) dTMP <=> dTDP. ATP + dTMP <=> ADP + dTDP (R02094, EC 2.7.4.9). Catalysed by dTMP kinase: L2BAMS2_00189.
6) dTDP <=> dTTP. ATP + dTDP <=> ADP + dTTP (R02093, EC 2.7.4.6). Catalysed by nucleoside-diphosphate kinase: L2BAMS2_00525.

Adenine ribonucleotide degradation, AMP => Urate (module M00958, partly present):
1) AMP <=> IMP. Reaction R00181. No gene is listed for this step.
2) IMP <=> Inosine. IMP + H2O <=> Inosine + Orthophosphate (R01126, EC 3.1.3.5). Catalysed by 5'/3'-nucleotidase: L2BAMS2_00221.
3) From the substrate of step 1: AMP <=> Adenosine. AMP + H2O <=> Adenosine + Orthophosphate (R00183, EC 3.1.3.5). Catalysed by 5'/3'-nucleotidase: L2BAMS2_00221.
4) Adenosine <=> Inosine. Adenosine + H2O <=> Inosine + Ammonia (R01560, EC 3.5.4.4). Catalysed by purine-nucleoside/S-methyl-5'-thioadenosine phosphorylase / adenosine deaminase: L2BAMS2_00058.
5) Inosine <=> Hypoxanthine. Inosine + Orthophosphate <=> Hypoxanthine + alpha-D-Ribose 1-phosphate (R01863, EC 2.4.2.1). Catalysed by purine-nucleoside/S-methyl-5'-thioadenosine phosphorylase / adenosine deaminase: L2BAMS2_00058.
6) Hypoxanthine <=> Xanthine. Reaction R01768 or R01769. No gene is listed for this step.
7) Xanthine <=> Urate. Reaction R02103 or R02107. No gene is listed for this step.

C10-C20 isoprenoid biosynthesis, bacteria (module M00364, partly present):
1) Dimethylallyl diphosphate + Isopentenyl diphosphate <=> Geranyl diphosphate. Dimethylallyl diphosphate + Isopentenyl diphosphate <=> Diphosphate + Geranyl diphosphate (R01658, EC 2.5.1.1). Catalysed by geranylgeranyl diphosphate synthase, type II: L2BAMS2_00658.
2) Geranyl diphosphate + Isopentenyl diphosphate <=> trans,trans-Farnesyl diphosphate. Geranyl diphosphate + Isopentenyl diphosphate <=> Diphosphate + trans,trans-Farnesyl diphosphate (R02003, EC 2.5.1.10). Catalysed by geranylgeranyl diphosphate synthase, type II: L2BAMS2_00658.
3) trans,trans-Farnesyl diphosphate + Isopentenyl diphosphate <=> Geranylgeranyl diphosphate. trans,trans-Farnesyl diphosphate + Isopentenyl diphosphate <=> Diphosphate + Geranylgeranyl diphosphate (R02061, EC 2.5.1.29). Catalysed by geranylgeranyl diphosphate synthase, type II: L2BAMS2_00658.

CMP-KDO biosynthesis, ribulose-5P => CMP-KDO (module M00063, partly present):
1) D-Ribulose 5-phosphate <=> D-Arabinose 5-phosphate. D-Arabinose 5-phosphate <=> D-Ribulose 5-phosphate (R01530, EC 5.3.1.13). Catalysed by arabinose-5-phosphate isomerase: L2BAMS2_00413.
2) D-Arabinose 5-phosphate <=> 3-Deoxy-D-manno-octulosonate 8-phosphate. 3-Deoxy-D-manno-octulosonate 8-phosphate + Orthophosphate <=> Phosphoenolpyruvate + D-Arabinose 5-phosphate + H2O (R03254, EC 2.5.1.55). Catalysed by 2-dehydro-3-deoxyphosphooctonate aldolase (KDO 8-P synthase): L2BAMS2_00688.
3) 3-Deoxy-D-manno-octulosonate 8-phosphate <=> 3-Deoxy-D-manno-octulosonate. Reaction R03350. No gene is listed for this step.
4) 3-Deoxy-D-manno-octulosonate <=> CMP-3-deoxy-D-manno-octulosonate. CTP + 3-Deoxy-D-manno-octulosonate <=> Diphosphate + CMP-3-deoxy-D-manno-octulosonate (R03351, EC 2.7.7.38). Catalysed by 3-deoxy-manno-octulosonate cytidylyltransferase (CMP-KDO synthetase): L2BAMS2_00183.

C1-unit interconversion, prokaryotes (module M00140, partly present):
1) Tetrahydrofolate <=> 5,10-Methylenetetrahydrofolate. 5,10-Methylenetetrahydrofolate + Glycine + H2O <=> Tetrahydrofolate + L-Serine (R00945, EC 2.1.2.1). Catalysed by glycine hydroxymethyltransferase: L2BAMS2_00450.
2) 5,10-Methylenetetrahydrofolate <=> 5,10-Methenyltetrahydrofolate. 5,10-Methylenetetrahydrofolate + NADP+ <=> 5,10-Methenyltetrahydrofolate + NADPH (R01220, EC 1.5.1.5). Catalysed by methylenetetrahydrofolate dehydrogenase (NADP+) / methenyltetrahydrofolate cyclohydrolase: L2BAMS2_00081.
3) 5,10-Methenyltetrahydrofolate <=> 10-Formyltetrahydrofolate. 5,10-Methenyltetrahydrofolate + H2O <=> 10-Formyltetrahydrofolate + H+ (R01655, EC 3.5.4.9). Catalysed by methylenetetrahydrofolate dehydrogenase (NADP+) / methenyltetrahydrofolate cyclohydrolase: L2BAMS2_00081.
4) 10-Formyltetrahydrofolate <=> Tetrahydrofolate. Reaction R00943. No gene is listed for this step.

Adenine ribonucleotide biosynthesis, IMP => ADP,ATP (module M00049, partly present):
1) IMP <=> N6-(1,2-Dicarboxyethyl)-AMP. Reaction R01135. No gene is listed for this step.
2) N6-(1,2-Dicarboxyethyl)-AMP <=> AMP. Reaction R01083. No gene is listed for this step.
3) AMP <=> ADP. ATP + AMP <=> 2 ADP (R00127, EC 2.7.4.3). Catalysed by adenylate kinase: L2BAMS2_00130.
4) ADP <=> ATP. ATP + NDP <=> ADP + Nucleoside triphosphate (R00331, EC 2.7.4.6). Catalysed by nucleoside-diphosphate kinase: L2BAMS2_00525.

Guanine ribonucleotide biosynthesis, IMP => GDP,GTP (module M00050, partly present):
1) IMP <=> Xanthosine 5'-phosphate. Reaction R01130. No gene is listed for this step.
2) Xanthosine 5'-phosphate <=> GMP. Reaction R01230 or R01231. No gene is listed for this step.
3) GMP <=> GDP. ATP + GMP <=> ADP + GDP (R00332, EC 2.7.4.8). Catalysed by guanylate kinase: L2BAMS2_00032.
4) GDP <=> GTP. ATP + GDP <=> ADP + GTP (R00330, EC 2.7.4.6). Catalysed by nucleoside-diphosphate kinase: L2BAMS2_00525.

Triacylglycerol biosynthesis (module M00089, partly present):
1) sn-Glycerol 3-phosphate <=> 1-Acyl-sn-glycerol 3-phosphate. sn-Glycerol 3-phosphate + Acyl-CoA <=> 1-Acyl-sn-glycerol 3-phosphate + CoA (R00851, EC 2.3.1.15). Catalysed by glycerol-3-phosphate O-acyltransferase: L2BAMS2_00857.
2) 1-Acyl-sn-glycerol 3-phosphate <=> Phosphatidate. Phosphatidate + CoA <=> 1-Acyl-sn-glycerol 3-phosphate + Acyl-CoA (R02241, EC 2.3.1.51). Catalysed by 1-acyl-sn-glycerol-3-phosphate acyltransferase: L2BAMS2_00472, L2BAMS2_00823.
3) Phosphatidate <=> 1,2-Diacyl-sn-glycerol. Reaction R02239. No gene is listed for this step.
4) 1,2-Diacyl-sn-glycerol <=> Triacylglycerol. Reaction R02251. No gene is listed for this step.

Lipoic acid biosynthesis, plants and bacteria, octanoyl-ACP => dihydrolipoyl-E2/H (module M00881, partly present):
1) Octanoyl-[acp] <=> [Lipoyl-carrier protein E2]-N6-octanoyl-L-lysine. Reaction R12427. No gene is listed for this step.
2) [Lipoyl-carrier protein E2]-N6-octanoyl-L-lysine <=> Enzyme N6-(dihydrolipoyl)lysine. [Lipoyl-carrier protein E2]-N6-octanoyl-L-lysine + [Fe-S] cluster scaffold protein carrying a [4Fe-4S]2+ cluster + 2 S-Adenosyl-L-methionine + 2 Reduced [2Fe-2S] ferredoxin + 8 H+ <=> Enzyme N6-(dihydrolipoyl)lysine + [Fe-S] cluster scaffold protein + 2 Hydrogen sulfide + 4 Fe2+ + 2 L-Methionine + 2 5'-Deoxyadenosine + 2 Oxidized [2Fe-2S] ferredoxin (R12423, EC 2.8.1.8). Catalysed by lipoyl synthase: L2BAMS2_00585.
3) From the substrate of step 1: Octanoyl-[acp] <=> [Glycine cleavage system H]-N6-octanoyl-L-lysine. Reaction R12428. No gene is listed for this step.
4) [Glycine cleavage system H]-N6-octanoyl-L-lysine <=> Dihydrolipoylprotein. [Glycine cleavage system H]-N6-octanoyl-L-lysine + [Fe-S] cluster scaffold protein carrying a [4Fe-4S]2+ cluster + 2 S-Adenosyl-L-methionine + 2 Reduced [2Fe-2S] ferredoxin + 8 H+ <=> Dihydrolipoylprotein + [Fe-S] cluster scaffold protein + 2 Hydrogen sulfide + 4 Fe2+ + 2 L-Methionine + 2 5'-Deoxyadenosine + 2 Oxidized [2Fe-2S] ferredoxin (R12424, EC 2.8.1.8). Catalysed by lipoyl synthase: L2BAMS2_00585.

Guanine ribonucleotide degradation, GMP => Urate (module M00959, partly present):
1) GMP <=> Guanosine. GMP + H2O <=> Guanosine + Orthophosphate (R01227, EC 3.1.3.5). Catalysed by 5'/3'-nucleotidase: L2BAMS2_00221.
2) Guanosine <=> Guanine. Guanosine + Orthophosphate <=> Guanine + alpha-D-Ribose 1-phosphate (R02147, EC 2.4.2.1). Catalysed by purine-nucleoside/S-methyl-5'-thioadenosine phosphorylase / adenosine deaminase: L2BAMS2_00058.
3) Guanine <=> Xanthine. Reaction R01676. No gene is listed for this step.
4) Xanthine <=> Urate. Reaction R02103 or R02107. No gene is listed for this step.

Further reactions:
  5'-Methylthioadenosine <=> S-Methyl-5-thio-D-ribose 1-phosphate. 5'-Methylthioadenosine + Orthophosphate <=> Adenine + S-Methyl-5-thio-D-ribose 1-phosphate (R01402, EC 2.4.2.28). Catalysed by purine-nucleoside/S-methyl-5'-thioadenosine phosphorylase / adenosine deaminase: L2BAMS2_00058.
  trans-Anhydromevalonate 5-phosphate <=> Isopentenyl phosphate. trans-Anhydromevalonate 5-phosphate <=> Isopentenyl phosphate + CO2 (R12895, EC 4.1.1.126). Catalysed by flavin prenyltransferase: L2BAMS2_00223.
  D-Fructose 6-phosphate <=> D-Fructose 1,6-bisphosphate. ATP + D-Fructose 6-phosphate <=> ADP + D-Fructose 1,6-bisphosphate (R00756, EC 2.7.1.11). Catalysed by 6-phosphofructokinase 1: L2BAMS2_00206.
  Glycine <=> Ammonia. Glycine + Tetrahydrofolate + NAD+ <=> 5,10-Methylenetetrahydrofolate + Ammonia + CO2 + NADH + H+ (R01221, EC 1.4.1.27). Catalysed by dihydrolipoyl dehydrogenase: L2BAMS2_00584; glycine cleavage system H protein: L2BAMS2_00287.
  Demethylmenaquinol <=> Menaquinol. Demethylmenaquinol + S-Adenosyl-L-methionine <=> Menaquinol + S-Adenosyl-L-homocysteine (R09736, EC 2.1.1.163). Catalysed by demethylmenaquinone methyltransferase / 2-methoxy-6-polyprenyl-1,4-benzoquinol methylase: L2BAMS2_00446.
  4-Hydroxybenzoate + all-trans-Polyprenyl diphosphate <=> 4-Hydroxy-3-polyprenylbenzoate. all-trans-Polyprenyl diphosphate + 4-Hydroxybenzoate <=> 4-Hydroxy-3-polyprenylbenzoate + Diphosphate (R05000, EC 2.5.1.39). Catalysed by 4-hydroxybenzoate polyprenyltransferase: L2BAMS2_00222.
  4-Hydroxy-3-polyprenylbenzoate <=> 2-Polyprenylphenol. 2-Polyprenylphenol + CO2 <=> 4-Hydroxy-3-polyprenylbenzoate (R04985, EC 4.1.1.98). Catalysed by flavin prenyltransferase: L2BAMS2_00223.
  2-Methoxy-6-all-trans-polyprenyl-1,4-benzoquinol <=> 5-Methoxy-2-methyl-3-(all-trans-polyprenyl)benzene-1,4-diol. S-Adenosyl-L-methionine + 2-Methoxy-6-all-trans-polyprenyl-1,4-benzoquinol <=> S-Adenosyl-L-homocysteine + 5-Methoxy-2-methyl-3-(all-trans-polyprenyl)benzene-1,4-diol (R09737, EC 2.1.1.201). Catalysed by demethylmenaquinone methyltransferase / 2-methoxy-6-polyprenyl-1,4-benzoquinol methylase: L2BAMS2_00446.
  4-Methyl-2-oxopentanoate + Thiamin diphosphate <=> 3-Methyl-1-hydroxybutyl-ThPP + CO2 (R07601, EC 1.2.4.4). Catalysed by 2-oxoisovalerate dehydrogenase E1 component: L2BAMS2_00351.
  3-Methyl-1-hydroxybutyl-ThPP + Enzyme N6-(lipoyl)lysine <=> [Dihydrolipoyllysine-residue (2-methylpropanoyl)transferase] S-(3-methylbutanoyl)dihydrolipoyllysine + Thiamin diphosphate (R07602, EC 1.2.4.4). Catalysed by 2-oxoisovalerate dehydrogenase E1 component: L2BAMS2_00351.
  D-Mannose 6-phosphate <=> D-Mannose 1-phosphate (R01818, EC 5.4.2.8). Catalysed by phosphomannomutase: L2BAMS2_00300.
  Oxaloacetate <=> L-Aspartate. L-Aspartate + 2-Oxoglutarate <=> Oxaloacetate + L-Glutamate (R00355, EC 2.6.1.1). Catalysed by aspartate aminotransferase: L2BAMS2_00669.
  Anthraniloyl-CoA <=> 2-Methylquinolin-4-ol. Anthraniloyl-CoA + 2 Malonyl-CoA <=> 2-Methylquinolin-4-ol + 3 CO2 + 3 CoA (R12049, EC 2.3.1.-). Catalysed by acyl carrier protein: L2BAMS2_00241.
  Indoleglycerol phosphate <=> Indole. Indoleglycerol phosphate <=> Indole + D-Glyceraldehyde 3-phosphate (R02340, EC 4.2.1.20). Catalysed by tryptophan synthase alpha chain: L2BAMS2_00171; tryptophan synthase beta chain: L2BAMS2_00170.
  Pimeloyl-[acyl-carrier protein] <=> 8-Amino-7-oxononanoate. Pimeloyl-[acyl-carrier protein] + L-Alanine <=> 8-Amino-7-oxononanoate + Acyl-carrier protein + CO2 (R10124, EC 2.3.1.47). Catalysed by 8-amino-7-oxononanoate synthase: L2BAMS2_00825.
  Pimeloyl-CoA <=> 8-Amino-7-oxononanoate. Pimeloyl-CoA + L-Alanine <=> 8-Amino-7-oxononanoate + CoA + CO2 (R03210, EC 2.3.1.47). Catalysed by 8-amino-7-oxononanoate synthase: L2BAMS2_00825.
  Starch <=> Maltodextrin. Starch + n H2O <=> (n+1) Maltodextrin (R11261, EC 3.2.1.68). Catalysed by isoamylase: L2BAMS2_00044.
  3-[(1-Carboxyvinyl)oxy]benzoate <=> 6-Amino-6-deoxyfutalosine. S-Adenosyl-L-methionine + 3-[(1-Carboxyvinyl)oxy]benzoate + H2O <=> 6-Amino-6-deoxyfutalosine + L-Methionine + HCO3- (R10667, EC 2.5.1.120). Catalysed by aminodeoxyfutalosine synthase: L2BAMS2_00444.
